2702.343 (emmamglass/bacterialvaginosis_interactions): Nitrogen metabolism
Organism: Gardnerella vaginalis
3 reactions and 5 genes.
The model file names no subsystems; reactions are grouped by the subsystem or pathway that their identifiers have in BiGG, VMH, KEGG or MetaCyc, so a group may be only a fragment of its pathway.
Gene identifiers with a prefix, such as mah:MEALZ_2286, appear to be sequence matches in KEGG and can belong to other species.

1. ammonium-hydroxide:NADP+ oxidoreductase, EC 1.7.1.4
   Nitrite + 3 NADH + 4 H+ -> NH4OH + H2O + 3 NAD  (cytosol)
   Genes: mah:MEALZ_2286

2. ATP:carbamate phosphotransferase, EC 2.7.2.2
   Carbamate + ATP <-> ADP + Carbamoylphosphate  (cytosol)
   Genes: gvh:HMPREF9231_0806 or gvg:HMPREF0421_20757 or haxi:HAALTHF_04080n

3. reduced ferredoxin:dinitrogen oxidoreductase (ATP-hydrolysing), EC 1.18.6.1
   N2 + 16 H2O + 16 ATP + 8 Reducedferredoxin <-> H2 + 16 ADP + 16 Phosphate + 2 NH3 + 6 H+ + 8 Oxidizedferredoxin  (cytosol)
   Genes: cyp:PCC8801_1785